temp_beforeGIMME (diCenzo-Lab/011_2023_Soybean_FBA): bja00620
Organism: an organism or community that the file does not name
14 reactions and 21 genes.
The model file names no subsystems; reactions are grouped by the subsystem or pathway that their identifiers have in BiGG, VMH, KEGG or MetaCyc, so a group may be only a fragment of its pathway.

1. Bacteroid_ACYP_2
   Bacteroid_actp + Bacteroid_h2o -> Bacteroid_ac + Bacteroid_h + Bacteroid_pi  (cytosol)
   Genes: Bacteroid_bsl5265

2. Bacteroid_ATACAT
   Bacteroid_ac + Bacteroid_atp + Bacteroid_h -> Bacteroid_acamp + Bacteroid_ppi  (cytosol)
   Genes: Bacteroid_bll0975 or (Bacteroid_bll7367 or Bacteroid_blr0107 or Bacteroid_blr0573 or Bacteroid_blr3958)

3. Bacteroid_AACACT
   Bacteroid_acamp + Bacteroid_coa -> Bacteroid_accoa + Bacteroid_amp + Bacteroid_h  (cytosol)
   Genes: Bacteroid_bll0975 or Bacteroid_bll7367 or Bacteroid_blr0107 or Bacteroid_blr0573 or Bacteroid_blr3958

4. Bacteroid_ACALD
   Bacteroid_acald + Bacteroid_coa + Bacteroid_nad <-> Bacteroid_accoa + Bacteroid_h + Bacteroid_nadh  (cytosol)

5. Bacteroid_IPPS
   Bacteroid_3mob + Bacteroid_accoa + Bacteroid_h2o -> Bacteroid_3c3hmp + Bacteroid_coa + Bacteroid_h  (cytosol)
   Genes: Bacteroid_bll6435 or Bacteroid_blr3792

6. Bacteroid_LALDO2x
   Bacteroid_h + Bacteroid_mthgxl + Bacteroid_nadh <-> Bacteroid_lald__D + Bacteroid_nad  (cytosol)
   Genes: Bacteroid_bll6710

7. Bacteroid_LCADi_Dm
   Bacteroid_h2o + Bacteroid_lald__D + Bacteroid_nad <-> 2 Bacteroid_h + Bacteroid_lac__D + Bacteroid_nadh  (cytosol)

8. Bacteroid_RLFCCOR
   2 Bacteroid_ficytC + Bacteroid_lac__D -> 2 Bacteroid_focytC + 2 Bacteroid_h + Bacteroid_pyr  (cytosol)
   Genes: Bacteroid_bll2678 or Bacteroid_bll6558

9. Bacteroid_ALDD2x
   Bacteroid_acald + Bacteroid_h2o + Bacteroid_nad -> Bacteroid_ac + 2 Bacteroid_h + Bacteroid_nadh  (cytosol)
   Genes: Bacteroid_bll4784 or (Bacteroid_bll6322 or Bacteroid_bll7607 or Bacteroid_blr2816 or Bacteroid_blr3776 or Bacteroid_blr5873)

10. Bacteroid_ALDD2y
   Bacteroid_acald + Bacteroid_h2o + Bacteroid_nadp -> Bacteroid_ac + 2 Bacteroid_h + Bacteroid_nadph  (cytosol)
   Genes: Bacteroid_bll4784 or (Bacteroid_bll6322 or Bacteroid_bll7607 or Bacteroid_blr2816 or Bacteroid_blr3776 or Bacteroid_blr5873)

11. Bacteroid_DMALRED
   Bacteroid_fad + Bacteroid_mal__L <-> Bacteroid_fadh2 + Bacteroid_oaa  (cytosol)
   Genes: Bacteroid_bll0284

12. Bacteroid_MGSA
   Bacteroid_dhap -> Bacteroid_mthgxl + Bacteroid_pi  (cytosol)

13. Bacteroid_LGTHL
   Bacteroid_gthrd + Bacteroid_mthgxl <-> Bacteroid_lgt__S  (cytosol)
   Genes: Bacteroid_bll4399 or Bacteroid_blr7489

14. Bacteroid_GLYOX
   Bacteroid_h2o + Bacteroid_lgt__S -> Bacteroid_gthrd + Bacteroid_h + Bacteroid_lac__D  (cytosol)
   Genes: Bacteroid_blr0222